A KEGG organism pathway
Organism: Pseudonocardia sp. EC080610-09 (Prokaryotes > Bacteria > Actinomycetota > Pseudonocardia)
The steps and any description are KEGG's general ones. This genome's genes are matched to them by orthology.

[Genes]
  AD006_05295: peptidylprolyl isomerase [K03767; EC 5.2.1.8]

The pathway described above: Viral life cycle - HIV-1 - Pseudonocardia sp. EC080610-09
KEGG pathway pseq03250
Class: Genetic Information Processing > Information processing in viruses
